purine ribonucleosides degradation in an organism or community that the file does not name
Subsystem of TRUNC_100 (petemeng/metagenomics-best-practices), a genome-scale metabolic model of an organism or community that the file does not name. It holds 16 reactions and 2 genes.

reaction | equation | compartment | EC | gene rule | PMID
rxn01137_c0: Adenosine aminohydrolase | H+ + H2O + Adenosine => NH3 + Inosine | cytosol | 3.5.4.4 | TRUNC_100__k141_45374_24 | -
rxn01358_c0: inosine:phosphate alpha-D-ribosyltransferase | Phosphate + Inosine <=> Ribose 1-phosphate + HYXN | cytosol | 2.4.2.1 | TRUNC_100__k141_45374_24 | -
rxn01985_c0: Deoxyinosine:orthophosphate ribosyltransferase | Phosphate + Deoxyinosine <=> HYXN + deoxyribose-1-phosphate | cytosol | 2.4.2.1 | TRUNC_100__k141_45374_24 | -
rxn01446_c0: Deoxyguanosine:orthophosphate ribosyltransferase | Phosphate + Deoxyguanosine <=> Guanine + deoxyribose-1-phosphate | cytosol | 2.4.2.1 | TRUNC_100__k141_45374_24 | -
rxn01548_c0: guanosine:phosphate alpha-D-ribosyltransferase | Phosphate + Guanosine <=> Ribose 1-phosphate + Guanine | cytosol | 2.4.2.1 | TRUNC_100__k141_45374_24 | -
rxn00778_c0: D-Ribose 1,5-phosphomutase | Ribose 1-phosphate <=> ribose-5-phosphate | cytosol | 5.4.2.2 | TRUNC_100__k141_29874_32 | -
rxn01138_c0: Adenosine:phosphate alpha-D-ribosyltransferase | Phosphate + Adenosine <=> Adenine + Ribose 1-phosphate | cytosol | 2.4.2.1 | TRUNC_100__k141_45374_24 | -
rxn01859_c0: Deoxyadenosine:orthophosphate ribosyltransferase | Phosphate + Deoxyadenosine <=> Adenine + deoxyribose-1-phosphate | cytosol | 2.4.2.1 | TRUNC_100__k141_45374_24 | -
rxn01799_c0: deoxyuridine:orthophosphate 2-deoxy-D-ribosyltransferase | Phosphate + Deoxyuridine <=> Uracil + deoxyribose-1-phosphate | cytosol | 2.4.2.1 | TRUNC_100__k141_45374_24 | -
rxn01986_c0: 2-Deoxy-D-ribose 1-phosphate 1,5-phosphomutase | deoxyribose-1-phosphate <=> deoxyribose-5-phosphate | cytosol | 5.4.2.7 | - | -
rxn01684_c0: purine-nucleoside:phosphate ribosyltransferase | Phosphate + Nebularine <=> Ribose 1-phosphate + Purine | cytosol | 2.4.2.1 | TRUNC_100__k141_45374_24 | -
rxn15115_c0: D-Ribose 1,5-phosphomutase | Ribose 1-phosphate <=> alpha-D-Ribose 5-phosphate | cytosol | 5.4.2.2 | TRUNC_100__k141_29874_32 | -
rxn01646_c0: N-Ribosylnicotinamide:orthophosphate ribosyltransferase | Phosphate + N-Ribosylnicotinamide => H+ + Ribose 1-phosphate + Nicotinamide | cytosol | 2.4.2.1 | TRUNC_100__k141_45374_24 | -
rxn01647_c0: Nicotinate D-ribonucleoside:orthophosphate ribosyltransferase | Phosphate + Nicotinate D-ribonucleoside => H+ + Ribose 1-phosphate + Niacin | cytosol | 2.4.2.1 | TRUNC_100__k141_45374_24 | -
rxn01649_c0: Xanthosine:orthophosphate ribosyltransferase | Phosphate + Xanthosine => Ribose 1-phosphate + XAN | cytosol | 2.4.2.1 | TRUNC_100__k141_45374_24 | -
rxn01858_c0: Deoxyadenosine aminohydrolase | H+ + H2O + Deoxyadenosine => NH3 + Deoxyinosine | cytosol | 3.5.4.4 | TRUNC_100__k141_45374_24 | -